A KEGG organism pathway
Organism: Acinetobacter baumannii D1279779 (Prokaryotes > Bacteria > other Gammaproteobacteria > Acinetobacter)
Projected from a reference pathway through KEGG orthologs, so not all of it need apply to this organism.

Reaction sequence 1
(1) Pyruvate + Thiamin diphosphate => 2-(alpha-Hydroxyethyl)thiamine diphosphate. Pyruvate + Thiamin diphosphate <=> 2-(alpha-Hydroxyethyl)thiamine diphosphate + CO2 (R00014, EC 1.2.4.1). Catalysed by pyruvate dehydrogenase E1 component: aceE (ABD1_32230).
(2) 2-(alpha-Hydroxyethyl)thiamine diphosphate + Enzyme N6-(lipoyl)lysine <=> [Dihydrolipoyllysine-residue acetyltransferase] S-acetyldihydrolipoyllysine + Thiamin diphosphate (R03270, EC 1.2.4.1). Catalysed by pyruvate dehydrogenase E1 component: aceE.
(3) [Dihydrolipoyllysine-residue acetyltransferase] S-acetyldihydrolipoyllysine => Acetyl-CoA + Enzyme N6-(dihydrolipoyl)lysine. Acetyl-CoA + Enzyme N6-(dihydrolipoyl)lysine <=> CoA + [Dihydrolipoyllysine-residue acetyltransferase] S-acetyldihydrolipoyllysine (R02569, EC 2.3.1.12). Catalysed by pyruvate dehydrogenase E2 component (dihydrolipoyllysine-residue acetyltransferase): acoC (ABD1_16940), aceF (ABD1_32220).
  Alternative to steps 1-3: Pyruvate => Acetyl-CoA. Pyruvate + CoA + NAD+ <=> Acetyl-CoA + CO2 + NADH + H+ (R00209, EC 1.2.1.104). Catalysed by pyruvate dehydrogenase E1 component: aceE; dihydrolipoyl dehydrogenase: acoD (ABD1_16950), lpd (ABD1_26510), lpd (ABD1_28750); pyruvate dehydrogenase E2 component (dihydrolipoyllysine-residue acetyltransferase): acoC, aceF.
(4) Enzyme N6-(dihydrolipoyl)lysine <=> Enzyme N6-(lipoyl)lysine. Enzyme N6-(dihydrolipoyl)lysine + NAD+ <=> Enzyme N6-(lipoyl)lysine + NADH + H+ (R07618, EC 1.8.1.4). Catalysed by dihydrolipoyl dehydrogenase: acoD, lpd.

Reaction sequence 2
(1) Octanoyl-[acp] => [Lipoyl-carrier protein E2]-N6-octanoyl-L-lysine. Octanoyl-[acp] + Lipoyl-carrier protein E2 <=> [Lipoyl-carrier protein E2]-N6-octanoyl-L-lysine + Acyl-carrier protein (R12427, EC 2.3.1.181). Catalysed by lipoyl(octanoyl) transferase: lipB (ABD1_26660).
(2) [Lipoyl-carrier protein E2]-N6-octanoyl-L-lysine => Enzyme N6-(dihydrolipoyl)lysine. [Lipoyl-carrier protein E2]-N6-octanoyl-L-lysine + [Fe-S] cluster scaffold protein carrying a [4Fe-4S]2+ cluster + 2 S-Adenosyl-L-methionine + 2 Reduced [2Fe-2S] ferredoxin + 8 H+ <=> Enzyme N6-(dihydrolipoyl)lysine + [Fe-S] cluster scaffold protein + 2 Hydrogen sulfide + 4 Fe2+ + 2 L-Methionine + 2 5'-Deoxyadenosine + 2 Oxidized [2Fe-2S] ferredoxin (R12423, EC 2.8.1.8). Catalysed by lipoyl synthase: lipA (ABD1_16910), lipA (ABD1_23310).
(3) From the substrate of step 1: Octanoyl-[acp] => [Glycine cleavage system H]-N6-octanoyl-L-lysine. Octanoyl-[acp] + Glycine cleavage system H <=> [Glycine cleavage system H]-N6-octanoyl-L-lysine + Acyl-carrier protein (R12428, EC 2.3.1.181). Catalysed by lipoyl(octanoyl) transferase: lipB.
(4) [Glycine cleavage system H]-N6-octanoyl-L-lysine => Dihydrolipoylprotein. [Glycine cleavage system H]-N6-octanoyl-L-lysine + [Fe-S] cluster scaffold protein carrying a [4Fe-4S]2+ cluster + 2 S-Adenosyl-L-methionine + 2 Reduced [2Fe-2S] ferredoxin + 8 H+ <=> Dihydrolipoylprotein + [Fe-S] cluster scaffold protein + 2 Hydrogen sulfide + 4 Fe2+ + 2 L-Methionine + 2 5'-Deoxyadenosine + 2 Oxidized [2Fe-2S] ferredoxin (R12424, EC 2.8.1.8). Catalysed by lipoyl synthase: lipA.

Further reactions
  Dihydrolipoylprotein <=> Lipoylprotein. Dihydrolipoylprotein + NAD+ <=> Lipoylprotein + NADH + H+ (R03815, EC 1.8.1.4). Catalysed by dihydrolipoyl dehydrogenase: acoD, lpd.
  2-Oxoglutarate + Thiamin diphosphate => 3-Carboxy-1-hydroxypropyl-ThPP. 2-Oxoglutarate + Thiamin diphosphate <=> 3-Carboxy-1-hydroxypropyl-ThPP + CO2 (R00621, EC 1.2.4.2). Catalysed by 2-oxoglutarate dehydrogenase E1 component: sucA (ABD1_26530).
  3-Carboxy-1-hydroxypropyl-ThPP + Enzyme N6-(lipoyl)lysine <=> [Dihydrolipoyllysine-residue succinyltransferase] S-succinyldihydrolipoyllysine + Thiamin diphosphate (R03316, EC 1.2.4.2). Catalysed by 2-oxoglutarate dehydrogenase E1 component: sucA.
  [Dihydrolipoyllysine-residue succinyltransferase] S-glutaryldihydrolipoyllysine => Enzyme N6-(dihydrolipoyl)lysine + Glutaryl-CoA. Glutaryl-CoA + Enzyme N6-(dihydrolipoyl)lysine <=> CoA + [Dihydrolipoyllysine-residue succinyltransferase] S-glutaryldihydrolipoyllysine (R02571, EC 2.3.1.61). Catalysed by 2-oxoglutarate dehydrogenase E2 component (dihydrolipoamide succinyltransferase): sucB (ABD1_26520).
  [Dihydrolipoyllysine-residue succinyltransferase] S-succinyldihydrolipoyllysine => Succinyl-CoA + Enzyme N6-(dihydrolipoyl)lysine. Succinyl-CoA + Enzyme N6-(dihydrolipoyl)lysine <=> CoA + [Dihydrolipoyllysine-residue succinyltransferase] S-succinyldihydrolipoyllysine (R02570, EC 2.3.1.61). Catalysed by 2-oxoglutarate dehydrogenase E2 component (dihydrolipoamide succinyltransferase): sucB.

Other genes on the map
  gcvH (ABD1_15400): glycine cleavage system H protein [K02437]

The pathway described above: Lipoic acid metabolism - Acinetobacter baumannii D1279779
KEGG pathway abad00785
Class: Metabolism > Metabolism of cofactors and vitamins

Modules complete in this genome
  Pyruvate oxidation, pyruvate => acetyl-CoA (M00307)
  Lipoic acid biosynthesis, plants and bacteria, octanoyl-ACP => dihydrolipoyl-E2/H (M00881)
